One subsystem of 1496.3070.PATRIC.KEGGprot.bhi (csbl/cdifficile_diet_interactions), a genome-scale metabolic model of an organism or community that the file does not name: 41 reactions.
The model file names no subsystems; reactions are grouped by the subsystem or pathway that their identifiers have in BiGG, VMH, KEGG or MetaCyc, so a group may be only a fragment of its pathway.

- 2 H+ [extracellular] + 2 L-Methionine [extracellular] ⇌ 2 L-Methionine [cytosol] + 2 H+ [cytosol]. Cotransport of L-methionine and H+, no gene assigned.
- Sucrose [extracellular] ⇌ Sucrose [cytosol]. sucrose transport transport via diffusion (extracellular to periplasm), no gene assigned.
- 2 Na+ [extracellular] + 3 H+ [extracellular] ⇌ 2 Na+ [cytosol] + 3 H+ [cytosol]. sodium proton antiporter (H:NA is 1.5), no gene assigned.
- L-Isoleucine [extracellular] ⇌ L-Isoleucine [cytosol]. L-isoleucine transport via diffusion (extracellular to periplasm), no gene assigned.
- Riboflavin [extracellular] ⇌ Riboflavin [cytosol]. Riboflavin permease, no gene assigned.
- Sucrose [extracellular] + Phosphoenolpyruvate [cytosol] ⇌ Pyruvate [cytosol] + 6-Phosphosucrose [cytosol]. sucrose transport via PEP:Pyr PTS, no gene assigned.
- Mn2+ [extracellular] ⇌ Mn2+ [cytosol]. manganese transport in via permease (no H+), no gene assigned.
- 2 L-Histidine [extracellular] + 2 H+ [extracellular] ⇌ 2 H+ [cytosol] + 2 L-Histidine [cytosol]. Cotransport of L-histidine and H+, no gene assigned.
- 2 Cl- [extracellular] + H+ [extracellular] ⇌ H+ [cytosol] + 2 Cl- [cytosol]. Chloride/Proton Antiport, no gene assigned.
- Folate [extracellular] ⇌ Folate [cytosol]. Folate Transport (Plasma Membrane), no gene assigned.
- Sulfite [extracellular] + H+ [extracellular] ⇌ H+ [cytosol] + Sulfite [cytosol]. sulfate transport exchange via proton symport, no gene assigned.
- Trithionate [extracellular] + Ubiquinol-8 [extracellular] ⇌ Sulfite [cytosol] + H2S2O3 [cytosol] + Ubiquinone-8 [cytosol]. Trithionate Reductase, no gene assigned.
- L-Glutamate [extracellular] + L-Proline [extracellular] ⇌ L-Glutamate [cytosol] + L-Proline [cytosol]. -, no gene assigned.
- L-Glutamate [extracellular] + L-Aspartate [extracellular] ⇌ L-Glutamate [cytosol] + L-Aspartate [cytosol]. Aspartate-glutamate transporter, no gene assigned.
- PAN [extracellular] ⇌ PAN [cytosol]. Pantothenate transport via diffusion (extracellular to periplasm), no gene assigned.
- Pyridoxol [extracellular] ⇌ Pyridoxol [cytosol]. Vitamin B6 Transport (Plasma Membrane), no gene assigned.
- D-mannose-6-phosphate [extracellular] + H+ [extracellular] ⇌ H+ [cytosol] + D-mannose-6-phosphate [cytosol]. MAN6P transport in/out via proton symport, no gene assigned.
- 2 Phosphate [extracellular] + D-mannose-6-phosphate [extracellular] ⇌ 2 Phosphate [cytosol] + D-mannose-6-phosphate [cytosol]. Mannose-6-phosphate transport via phosphate antiport, no gene assigned.
- L-Valine [extracellular] ⇌ L-Valine [cytosol]. Trans-Rxnbwi-115362.Ce.Maizeexp.Val_Val, no gene assigned.
- L-Tryptophan [extracellular] ⇌ L-Tryptophan [cytosol]. tryptophan uptake, no gene assigned.
- Co2+ [extracellular] ⇌ Co2+ [cytosol]. cobalt (Co+2) transport via diffusion (extracellular to periplasm), no gene assigned.
- Ca2+ [extracellular] ⇌ Ca2+ [cytosol]. calcium (Ca+2) transport via diffusion (extracellular to periplasm), no gene assigned.
- 3 Ubiquinol-8 [extracellular] + H+ [extracellular] + Nitrite [extracellular] → 2 H2O [cytosol] + NH3 [cytosol] + 3 Ubiquinone-8 [cytosol]. nitrite Reductase (Ubiquinole-8, periplasm), no gene assigned.
- L-Tyrosine [extracellular] ⇌ L-Tyrosine [cytosol]. L-tyrosine transport via diffusion (extracellular to periplasm), no gene assigned.
- 4 H+ [extracellular] ⇌ 4 H+ [cytosol]. RXN0-5267.cp, no gene assigned.
- L-Lysine [extracellular] ⇌ L-Lysine [cytosol]. Trans-Rxnbwi-115362.Ce.Maizeexp.Lys_Lys, no gene assigned.
- Mg [extracellular] ⇌ Mg [cytosol]. magnesium transport in/out via permease (no H+) (EC 1.A.35.-.-), no gene assigned.
- L-Arginine [extracellular] ⇌ L-Arginine [cytosol]. L-arginine transport via diffusion (extracellular to periplasm), no gene assigned.
- L-Arginine [extracellular] + L-Glutamine [extracellular] ⇌ L-Arginine [cytosol] + L-Glutamine [cytosol]. sodium independent glutamine/arginine exchange, no gene assigned.
- 2 H+ [extracellular] + 2 L-Leucine [extracellular] ⇌ 2 H+ [cytosol] + 2 L-Leucine [cytosol]. Cotransport of L-leucine and H+, no gene assigned.
- BIOT [extracellular] ⇌ BIOT [cytosol]. TRANS-RXN0-240.cp, no gene assigned.
- HYXN [extracellular] ⇌ HYXN [cytosol]. Hypoxanthine transport via diffusion (extracellular to periplasm), no gene assigned.
- Nicotinamide [extracellular] ⇌ Nicotinamide [cytosol]. Nicotinamide Transport, no gene assigned.
- 2 L-Phenylalanine [extracellular] + 2 H+ [extracellular] ⇌ 2 L-Phenylalanine [cytosol] + 2 H+ [cytosol]. Cotransport of L-phenylalanine and H+, no gene assigned.
- Cytosine [extracellular] ⇌ Cytosine [cytosol]. cytosine transport via diffusion (extracellular to periplasm), no gene assigned.
- L-Threonine [extracellular] + Na+ [extracellular] ⇌ L-Threonine [cytosol] + Na+ [cytosol]. L-threonine  via sodium symport (periplasm), no gene assigned.
- 2 L-Serine [extracellular] + 2 H+ [extracellular] ⇌ 2 L-Serine [cytosol] + 2 H+ [cytosol]. Cotransport of L-serine and H+, no gene assigned.
- 2 L-Alanine [extracellular] + 2 H+ [extracellular] ⇌ 2 L-Alanine [cytosol] + 2 H+ [cytosol]. Cotransport of L-alanine and H+, no gene assigned.
- 2 H+ [extracellular] + 2 L-Cysteine [extracellular] ⇌ 2 H+ [cytosol] + 2 L-Cysteine [cytosol]. Cotransport of L-cysteine and H+, no gene assigned.
- 2 Glycine [extracellular] + 2 H+ [extracellular] ⇌ 2 Glycine [cytosol] + 2 H+ [cytosol]. Cotransport of L-glycine and H+, no gene assigned.
- H+ [extracellular] + L-Asparagine [extracellular] ⇌ H+ [cytosol] + L-Asparagine [cytosol]. Trans-Rxnbwi-115637.Ce.Maizeexp.Asn_Asn, no gene assigned.

Subsystem: Transport